0_base (AuReMe/MeneVal): dipyrromethane cofactor biosynthesis
Organism: an organism or community that the file does not name
3 reactions and 1 gene.
The model file names no subsystems; reactions are grouped by the subsystem or pathway that their identifiers have in BiGG, VMH, KEGG or MetaCyc, so a group may be only a fragment of its pathway.

reaction | equation | compartment | EC | gene rule | PMID
Porphobilinogen deaminase | porphobilinogen + a [hydroxymethylbilane synthase] ES2 intermediate -> a [hydroxymethylbilane synthase] ES3 intermediate + ammonium | cytosol | - | c4724 | -
Porphobilinogen deaminase | porphobilinogen + a [hydroxymethylbilane synthase] ES3 intermediate -> ammonium + a [hydroxymethylbilane synthase] ES4 intermediate | cytosol | - | c4724 | -
Porphobilinogen deaminase | a [hydroxymethylbilane synthase] ES4 intermediate + H2O -> a holo-[hydroxymethylbilane synthase] + preuroporphyrinogen | cytosol | - | c4724 | -